# Styrene degradation - Curtobacterium sp. SGAir0471
KEGG pathway cug00643
Organism: Curtobacterium sp. SGAir0471 (Prokaryotes > Bacteria > Actinomycetota > Curtobacterium)
Projected from a reference pathway through KEGG orthologs, so not all of it need apply to this organism.
Class: Metabolism > Xenobiotics biodegradation and metabolism

Reactions:
Acrylamide => Acrylic acid. Acrylic acid + Ammonia <=> Acrylamide + H2O (R05551, EC 3.5.1.4). Catalysed by amidase: C1N91_03110, C1N91_03915, C1N91_07460, C1N91_08475, C1N91_09355.
3-Vinylcatechol => 2-Hydroxy-6-oxoocta-2,4,7-trienoate. 3-Vinylcatechol + Oxygen <=> 2-Hydroxy-6-oxoocta-2,4,7-trienoate (R05404, EC 1.13.11.2). Catalysed by catechol 2,3-dioxygenase: C1N91_02640.
2-Phenylacetamide => Phenylacetic acid. 2-Phenylacetamide + H2O <=> Phenylacetic acid + Ammonia (R02540, EC 3.5.1.4). Catalysed by amidase: C1N91_03110, C1N91_03915, C1N91_07460, C1N91_08475, C1N91_09355.
